A KEGG organism pathway
Organism: Streptomyces parvus (Prokaryotes > Bacteria > Actinomycetota > Streptomyces)
Genes are placed on KEGG's reference pathway by orthology. The organism may not use every step.
Only part of this genome's gene assignments is listed here. (part 4 of 4)

Further reactions
Dimethylallyl diphosphate <=> tRNA containing 6-isopentenyladenosine. Dimethylallyl diphosphate + tRNA adenine <=> Diphosphate + tRNA containing 6-isopentenyladenosine (R01122, EC 2.5.1.75). Catalysed by tRNA dimethylallyltransferase: miaA (ABXI76_08300).
3-Methyl-2-oxobutanoic acid <=> L-Valine. L-Valine + Pyruvate <=> 3-Methyl-2-oxobutanoic acid + L-Alanine (R01215, EC 2.6.1.66). Catalysed by alanine-synthesizing transaminase: ABXI76_29045.
3-Methyl-2-oxobutanoic acid <=> [Dihydrolipoyllysine-residue (2-methylpropanoyl)transferase] S-(2-methylpropanoyl)dihydrolipoyllysine. 3-Methyl-2-oxobutanoic acid + Enzyme N6-(lipoyl)lysine <=> [Dihydrolipoyllysine-residue (2-methylpropanoyl)transferase] S-(2-methylpropanoyl)dihydrolipoyllysine + CO2 (R01701, EC 1.2.4.4). Catalysed by 2-oxoisovalerate dehydrogenase E1 component subunit alpha: pdhA.
2-Oxobutanoate <=> 2-(alpha-Hydroxypropyl)thiamine diphosphate. 2-Oxobutanoate + Thiamin diphosphate <=> 2-(alpha-Hydroxypropyl)thiamine diphosphate + CO2 (R10996, EC 1.2.4.4). Catalysed by 2-oxoisovalerate dehydrogenase E1 component subunit alpha: pdhA.
2-(alpha-Hydroxypropyl)thiamine diphosphate <=> Enzyme N6-(S-propyldihydrolipoyl)lysine. 2-(alpha-Hydroxypropyl)thiamine diphosphate + Enzyme N6-(lipoyl)lysine <=> Enzyme N6-(S-propyldihydrolipoyl)lysine + Thiamin diphosphate (R10997, EC 1.2.4.4). Catalysed by 2-oxoisovalerate dehydrogenase E1 component subunit alpha: pdhA.
(S)-3-Methyl-2-oxopentanoic acid <=> [Dihydrolipoyllysine-residue (2-methylpropanoyl)transferase] S-(2-methylbutanoyl)dihydrolipoyllysine. (S)-3-Methyl-2-oxopentanoic acid + Enzyme N6-(lipoyl)lysine <=> [Dihydrolipoyllysine-residue (2-methylpropanoyl)transferase] S-(2-methylbutanoyl)dihydrolipoyllysine + CO2 (R04225, EC 1.2.4.4). Catalysed by 2-oxoisovalerate dehydrogenase E1 component subunit alpha: pdhA.
alpha-D-Glucose <=> D-Fructose (R00878, EC 5.3.1.5). Catalysed by xylose isomerase: xylA (ABXI76_03810).
D-Fructose 1-phosphate <=> Glycerone phosphate. D-Fructose 1-phosphate <=> Glycerone phosphate + D-Glyceraldehyde (R02568, EC 4.1.2.13). Catalysed by fructose-bisphosphate aldolase, class II: ABXI76_00680.
alpha-D-Glucose <=> beta-D-Glucose (R01602, EC 5.1.3.3). Catalysed by aldose 1-epimerase: ABXI76_17135.
beta-D-Glucose <=> beta-D-Glucose 6-phosphate. Polyphosphate + beta-D-Glucose <=> Polyphosphate + beta-D-Glucose 6-phosphate (R02187, EC 2.7.1.63). Catalysed by polyphosphate glucokinase: ppgK.
CDP <=> CMP. ATP + CMP <=> ADP + CDP (R00512, EC 2.7.4.25). Catalysed by CMP/dCMP kinase: cmk (ABXI76_30080).
dCTP <=> dUTP. dCTP + H2O <=> dUTP + Ammonia (R02325, EC 3.5.4.13). Catalysed by dCTP deaminase: dcd (ABXI76_17245).
dUDP <=> dUMP. ATP + dUMP <=> ADP + dUDP (R02098, EC 2.7.4.9). Catalysed by dTMP kinase: tmk.
L-Serine <=> 5,10-Methylenetetrahydromethanopterin. L-Serine + 5,6,7,8-Tetrahydromethanopterin <=> 5,10-Methylenetetrahydromethanopterin + Glycine + H2O (R09099, EC 2.1.2.1). Catalysed by glycine hydroxymethyltransferase: glyA.
Chitobiose <=> N-Acetyl-D-glucosamine. Chitobiose + H2O <=> 2 N-Acetyl-D-glucosamine (R00022, EC 3.2.1.52). Catalysed by beta-N-acetylhexosaminidase: ABXI76_25020.
Uroporphyrinogen I <=> Coproporphyrinogen I. Uroporphyrinogen I <=> Coproporphyrinogen I + 4 CO2 (R04972, EC 4.1.1.37). Catalysed by uroporphyrinogen decarboxylase: hemE.
Hydroxyproline <=> L-1-Pyrroline-3-hydroxy-5-carboxylate. Hydroxyproline + NAD+ <=> L-1-Pyrroline-3-hydroxy-5-carboxylate + NADH + H+ (R03291, EC 1.5.1.2). Catalysed by pyrroline-5-carboxylate reductase: proC.
Hydroxyproline <=> L-1-Pyrroline-3-hydroxy-5-carboxylate. Hydroxyproline + NADP+ <=> L-1-Pyrroline-3-hydroxy-5-carboxylate + NADPH + H+ (R03293, EC 1.5.1.2). Catalysed by pyrroline-5-carboxylate reductase: proC.
alpha-D-Ribose 1-phosphate <=> D-Ribose 5-phosphate (R01057, EC 5.4.2.2). Catalysed by phosphoglucomutase: pgm.
UMP <=> Uracil. UMP + Diphosphate <=> Uracil + 5-Phospho-alpha-D-ribose 1-diphosphate (R00966, EC 2.4.2.9). Catalysed by uracil phosphoribosyltransferase: upp (ABXI76_17750); pyrimidine operon attenuation protein / uracil phosphoribosyltransferase: pyrR (ABXI76_31535).
1-Phosphatidyl-D-myo-inositol <=> Inositol 1-phosphate. 1-Phosphatidyl-D-myo-inositol + H2O <=> Inositol 1-phosphate + 1,2-Diacyl-sn-glycerol (R03332, EC 3.1.4.3). Catalysed by phospholipase C: ABXI76_03040, ABXI76_09720.
Menaquinone <=> Menaquinol. Menaquinone + H+ + NADH <=> Menaquinol + NAD+ (R02964, EC 1.6.5.2). Catalysed by NAD(P)H dehydrogenase (quinone): wrbA (ABXI76_20490).
Links Ubiquinol and Ubiquinone. 2 Ubiquinol + Oxygen + 4 H+ <=> 2 Ubiquinone + 2 H2O + 4 H+ (R11325, EC 7.1.1.7). Catalysed by cytochrome bd ubiquinol oxidase subunit I: ABXI76_18210; cytochrome bd ubiquinol oxidase subunit II: cydB (ABXI76_18205).
L-Homocysteine <=> L-Methionine. S-Methyl-L-methionine + L-Homocysteine <=> 2 L-Methionine (R11063, EC 2.1.1.10). Catalysed by homocysteine S-methyltransferase: mmuM (ABXI76_07575).
UDP-N-acetylmuramoyl-L-alanyl-gamma-D-glutamyl-meso-2,6-diaminopimelate <=> UDP-N-acetylmuramoyl-L-alanyl-D-glutamyl-6-carboxy-L-lysyl-D-alanyl-D-alanine. ATP + UDP-N-acetylmuramoyl-L-alanyl-gamma-D-glutamyl-meso-2,6-diaminopimelate + D-Alanyl-D-alanine <=> ADP + Orthophosphate + UDP-N-acetylmuramoyl-L-alanyl-D-glutamyl-6-carboxy-L-lysyl-D-alanyl-D-alanine (R04617, EC 6.3.2.10). Catalysed by UDP-N-acetylmuramoyl-tripeptide--D-alanyl-D-alanine ligase: murF (ABXI76_28360).
UDP-N-acetylmuramoyl-L-alanyl-D-glutamyl-6-carboxy-L-lysyl-D-alanyl-D-alanine <=> Undecaprenyl-diphospho-N-acetylmuramoyl-L-alanyl-D-glutamyl-meso-2,6-diaminopimeloyl-D-alanyl-D-alanine. UDP-N-acetylmuramoyl-L-alanyl-D-glutamyl-6-carboxy-L-lysyl-D-alanyl-D-alanine + di-trans,poly-cis-Undecaprenyl phosphate <=> UMP + Undecaprenyl-diphospho-N-acetylmuramoyl-L-alanyl-D-glutamyl-meso-2,6-diaminopimeloyl-D-alanyl-D-alanine (R05630, EC 2.7.8.13). Catalysed by phospho-N-acetylmuramoyl-pentapeptide-transferase: mraY (ABXI76_28365).
alpha,alpha'-Trehalose 6-phosphate <=> alpha,alpha-Trehalose. alpha,alpha'-Trehalose 6-phosphate + H2O <=> alpha,alpha-Trehalose + Orthophosphate (R02778, EC 3.1.3.12). Catalysed by trehalose 6-phosphate phosphatase: otsB (ABXI76_16130).
Cellobiose <=> D-Glucose. Cellobiose + H2O <=> 2 D-Glucose (R00306, EC 3.2.1.21). Catalysed by beta-glucosidase: ABXI76_15385; beta-glucosidase: ABXI76_09525, ABXI76_24685.
Cellulose <=> Cellodextrin. Cellulose + H2O <=> Cellulose + Cellodextrin (R11307, EC 3.2.1.4). Catalysed by endoglucanase: ABXI76_10365.
Cellodextrin <=> Cellobiose. Cellodextrin + (n-2) H2O <=> (n-2) D-Glucose + Cellobiose (R02887, EC 3.2.1.21). Catalysed by beta-glucosidase: ABXI76_15385; beta-glucosidase: ABXI76_09525, ABXI76_24685.
Cellodextrin <=> Cellobiose (R11308, EC 3.2.1.4). Catalysed by endoglucanase: ABXI76_10365.
beta-D-Glucoside <=> D-Glucose. beta-D-Glucoside + H2O <=> D-Glucose + ROH (R03527, EC 3.2.1.21). Catalysed by beta-glucosidase: ABXI76_15385; beta-glucosidase: ABXI76_09525, ABXI76_24685.
D-Glucuronolactone <=> D-Glucarate. D-Glucuronolactone + NAD+ + 2 H2O <=> D-Glucarate + NADH + H+ (R02957, EC 1.2.1.3). Catalysed by aldehyde dehydrogenase (NAD+): ABXI76_13035, ABXI76_20450, ABXI76_27070.
L-Arabinose <=> L-Ribulose (R01761, EC 5.3.1.4). Catalysed by L-arabinose isomerase: araA (ABXI76_33620).
O-Succinyl-L-homoserine <=> 2-Oxobutanoate. O-Succinyl-L-homoserine + H2O <=> 2-Oxobutanoate + Succinate + Ammonia (R00999, EC 2.5.1.48). Catalysed by cystathionine gamma-synthase: ABXI76_12870.
O-Succinyl-L-homoserine <=> L-Homocysteine. O-Succinyl-L-homoserine + Hydrogen sulfide <=> L-Homocysteine + Succinate (R01288, EC 2.5.1.48). Catalysed by cystathionine gamma-synthase: ABXI76_12870.
Indole-3-acetaldehyde <=> Indole-3-acetate. Indole-3-acetaldehyde + NAD+ + H2O <=> Indole-3-acetate + NADH + H+ (R02678, EC 1.2.1.3). Catalysed by aldehyde dehydrogenase (NAD+): ABXI76_13035, ABXI76_20450, ABXI76_27070.
(Indol-3-yl)acetamide <=> Indole-3-acetate. (Indol-3-yl)acetamide + H2O <=> Indole-3-acetate + Ammonia (R03096, EC 3.5.1.4). Catalysed by amidase: ABXI76_04910.
L-Formylkynurenine <=> Formylanthranilate. L-Formylkynurenine + H2O <=> Formylanthranilate + L-Alanine (R03936, EC 3.7.1.3). Catalysed by kynureninase: kynU.
Anthranilate <=> L-Kynurenine. L-Kynurenine + H2O <=> Anthranilate + L-Alanine (R00987, EC 3.7.1.3). Catalysed by kynureninase: kynU.
Nicotinate D-ribonucleotide <=> Deamino-NAD+. Deamino-NAD+ + H2O <=> AMP + Nicotinate D-ribonucleotide (R03004, EC 3.6.1.22). Catalysed by NAD+ diphosphatase: nudC (ABXI76_11560).
dGDP <=> dGTP. dGTP + Pyruvate <=> dGDP + Phosphoenolpyruvate (R01858, EC 2.7.1.40). Catalysed by pyruvate kinase: pyk.
dGDP <=> dGMP. ATP + dGMP <=> ADP + dGDP (R02090, EC 2.7.4.8). Catalysed by guanylate kinase: gmk.
dCDP <=> dCMP. ATP + dCMP <=> ADP + dCDP (R01665, EC 2.7.4.25). Catalysed by CMP/dCMP kinase: cmk.
Links Enzyme N6-(lipoyl)lysine + 4-Methyl-2-oxopentanoate and [Dihydrolipoyllysine-residue (2-methylpropanoyl)transferase] S-(3-methylbutanoyl)dihydrolipoyllysine. 4-Methyl-2-oxopentanoate + Enzyme N6-(lipoyl)lysine <=> [Dihydrolipoyllysine-residue (2-methylpropanoyl)transferase] S-(3-methylbutanoyl)dihydrolipoyllysine + CO2 (R01702, EC 1.2.4.4). Catalysed by 2-oxoisovalerate dehydrogenase E1 component subunit alpha: pdhA.
L-Alanine <=> Pyruvate. L-Alanine + NAD+ + H2O <=> Pyruvate + Ammonia + NADH + H+ (R00396, EC 1.4.1.1). Catalysed by alanine dehydrogenase: ald (ABXI76_30005).
L-Alanine <=> D-Alanine (R00401, EC 5.1.1.1). Catalysed by alanine racemase: alr (ABXI76_13800).
4-Guanidinobutanamide <=> 4-Guanidinobutanoate. 4-Guanidinobutanamide + H2O <=> 4-Guanidinobutanoate + Ammonia (R03180, EC 3.5.1.4). Catalysed by amidase: ABXI76_04910.
Indole <=> L-Tryptophan. L-Serine + Indole <=> L-Tryptophan + H2O (R00674, EC 4.2.1.20). Catalysed by tryptophan synthase alpha chain: trpA.
3-Hydroxy-9,10-secoandrosta-1,3,5(10)-triene-9,17-dione <=> 3,4-Dihydroxy-9,10-secoandrosta-1,3,5(10)-triene-9,17-dione. 3-Hydroxy-9,10-secoandrosta-1,3,5(10)-triene-9,17-dione + Reduced FMN + Oxygen <=> 3,4-Dihydroxy-9,10-secoandrosta-1,3,5(10)-triene-9,17-dione + FMN + H2O (R09819, EC 1.14.14.12). Catalysed by 3-hydroxy-9,10-secoandrosta-1,3,5(10)-triene-9,17-dione monooxygenase reductase component: ABXI76_14890.
7,8-Diaminononanoate <=> 8-Amino-7-(carboxyamino)nonanoate. 7,8-Diaminononanoate + CO2 <=> 8-Amino-7-(carboxyamino)nonanoate (R12933, EC 6.3.3.3). Catalysed by dethiobiotin synthetase: bioD.
3-Hydroxypimeloyl-CoA <=> 3-Oxopimeloyl-CoA. 3-Hydroxypimeloyl-CoA + NAD+ <=> 3-Oxopimeloyl-CoA + NADH + H+ (R05305, EC 1.1.1.35). Catalysed by 3-hydroxyacyl-CoA dehydrogenase / enoyl-CoA hydratase / 3-hydroxybutyryl-CoA epimerase: ABXI76_03440.
3-Oxopimeloyl-CoA <=> Glutaryl-CoA. 3-Oxopimeloyl-CoA + CoA <=> Glutaryl-CoA + Acetyl-CoA (R05586, EC 2.3.1.16). Catalysed by acetyl-CoA acyltransferase: ABXI76_27035.
Urea <=> HCO3-. Urea + 2 H2O <=> HCO3- + 2 Ammonia (R13420, EC 3.5.1.5). Catalysed by urease subunit gamma/beta: ureA (ABXI76_07825).
Starch <=> Dextrin. Starch <=> Dextrin + Maltose (R02112, EC 3.2.1.1). Catalysed by maltose alpha-D-glucosyltransferase / alpha-amylase: treS (ABXI76_10235).
Maltodextrin <=> Maltose. Maltodextrin + H2O <=> Maltose (R11262, EC 3.2.1.1). Catalysed by maltose alpha-D-glucosyltransferase / alpha-amylase: treS.
Maltose <=> alpha,alpha-Trehalose (R01557, EC 5.4.99.16). Catalysed by maltose alpha-D-glucosyltransferase / alpha-amylase: treS.
4a-Hydroxytetrahydrobiopterin <=> Dihydrobiopterin. 4a-Hydroxytetrahydrobiopterin <=> Dihydrobiopterin + H2O (R04734, EC 4.2.1.96). Catalysed by 4a-hydroxytetrahydrobiopterin dehydratase: ABXI76_15170.
Naringenin <=> Naringenin 7-O-beta-D-glucoside. Naringenin 7-O-beta-D-glucoside + H2O <=> Naringenin + beta-D-Glucose (R13081, EC 3.2.1.21). Catalysed by beta-glucosidase: ABXI76_15385; beta-glucosidase: ABXI76_09525, ABXI76_24685.
Ectoine <=> 5-Hydroxyectoine. Ectoine + 2-Oxoglutarate + Oxygen <=> 5-Hydroxyectoine + Succinate + CO2 (R08050, EC 1.14.11.55). Catalysed by ectoine hydroxylase: thpD (ABXI76_29480).
(S)-4-Hydroxymandelonitrile <=> Dhurrin. Dhurrin + H2O <=> (S)-4-Hydroxymandelonitrile + beta-D-Glucose (R10035, EC 3.2.1.21). Catalysed by beta-glucosidase: ABXI76_15385; beta-glucosidase: ABXI76_09525, ABXI76_24685.
Sphinganine <=> Dihydroceramide. Dihydroceramide + H2O <=> Fatty acid + Sphinganine (R06518, EC 3.5.1.23). Catalysed by neutral ceramidase: ABXI76_34440.
Phytosphingosine <=> Phytoceramide. Phytoceramide + H2O <=> Fatty acid + Phytosphingosine (R06528, EC 3.5.1.23). Catalysed by neutral ceramidase: ABXI76_34440.
N-Acylsphingosine <=> Glucosylceramide. Glucosylceramide + H2O <=> D-Glucose + N-Acylsphingosine (R01498, EC 3.2.1.45). Catalysed by glucosylceramidase: ABXI76_36015.
L-Ribulose 5-phosphate <=> L-Ribulose. ATP + L-Ribulose <=> ADP + L-Ribulose 5-phosphate (R02439, EC 2.7.1.16). Catalysed by L-ribulokinase: araB.
S-(Hydroxymethyl)glutathione <=> S-Formylglutathione. S-(Hydroxymethyl)glutathione + NAD+ <=> S-Formylglutathione + NADH + H+ (R06983, EC 1.1.1.284). Catalysed by S-(hydroxymethyl)glutathione dehydrogenase / alcohol dehydrogenase: ABXI76_30360.
5-Oxoproline <=> L-Glutamate. ATP + 5-Oxoproline + 2 H2O <=> ADP + Orthophosphate + L-Glutamate (R00251, EC 3.5.2.9). Catalysed by 5-oxoprolinase (ATP-hydrolysing): ABXI76_31870.
Propanoate <=> Propanoyl-CoA. ATP + Propanoate + CoA <=> AMP + Diphosphate + Propanoyl-CoA (R00925, EC 6.2.1.1). Catalysed by acetyl-CoA synthetase: acs.
Glycerone <=> Glycerone phosphate. Phosphoenolpyruvate + Glycerone <=> Pyruvate + Glycerone phosphate (R01012, EC 2.7.1.121). Catalysed by phosphoenolpyruvate---glycerone phosphotransferase subunit DhaK: dhaK (ABXI76_35000); phosphoenolpyruvate---glycerone phosphotransferase subunit DhaL: dhaL (ABXI76_34995).
Agmatine <=> N-Carbamoylputrescine. Agmatine + H2O <=> N-Carbamoylputrescine + Ammonia (R01416, EC 3.5.3.12). Catalysed by agmatine deiminase: ABXI76_07775, ABXI76_07845, ABXI76_09570.
4-Aminobutyraldehyde <=> 4-Aminobutanoate. 4-Aminobutyraldehyde + NADP+ + H2O <=> 4-Aminobutanoate + NADPH + H+ (R01986, EC 1.2.1.3). Catalysed by aldehyde dehydrogenase (NAD+): ABXI76_13035, ABXI76_20450, ABXI76_27070.
4-Aminobutyraldehyde <=> 4-Aminobutanoate. 4-Aminobutyraldehyde + NAD+ + H2O <=> 4-Aminobutanoate + NADH + H+ (R02549, EC 1.2.1.3). Catalysed by aldehyde dehydrogenase (NAD+): ABXI76_13035, ABXI76_20450, ABXI76_27070.
3,4-Dihydroxymandelaldehyde <=> 3,4-Dihydroxyphenylethyleneglycol. 3,4-Dihydroxyphenylethyleneglycol + NAD+ <=> 3,4-Dihydroxymandelaldehyde + NADH + H+ (R04880, EC 1.1.1.1). Catalysed by S-(hydroxymethyl)glutathione dehydrogenase / alcohol dehydrogenase: ABXI76_30360.
L-Glutamate 5-semialdehyde <=> L-Glutamate. L-Glutamate 5-semialdehyde + NAD+ + H2O <=> L-Glutamate + NADH + H+ (R00245, EC 1.2.1.88). Catalysed by 1-pyrroline-5-carboxylate dehydrogenase: pruA.
D-Galactose <=> D-Tagatose (R13545, EC 5.3.1.4). Catalysed by L-arabinose isomerase: araA.
sn-Glycerol 3-phosphate <=> Glycerol. ATP + Glycerol <=> ADP + sn-Glycerol 3-phosphate (R00847, EC 2.7.1.30). Catalysed by glycerol kinase: glpK (ABXI76_30620), glpK (ABXI76_33710).
N-Acetyl-D-glucosamine 6-phosphate <=> D-Glucosamine 6-phosphate. N-Acetyl-D-glucosamine 6-phosphate + H2O <=> D-Glucosamine 6-phosphate + Acetate (R02059, EC 3.5.1.25). Catalysed by N-acetylglucosamine-6-phosphate deacetylase: nagA (ABXI76_20370).
N-Acetyl-D-glucosamine 6-phosphate <=> N-Acetylmuramic acid 6-phosphate. (R)-Lactate + N-Acetyl-D-glucosamine 6-phosphate <=> N-Acetylmuramic acid 6-phosphate + H2O (R08555, EC 4.2.1.126). Catalysed by N-acetylmuramic acid 6-phosphate etherase: murQ (ABXI76_15875).
Pectate <=> 4-(4-Deoxy-alpha-D-gluc-4-enuronosyl)-D-galacturonate. Pectate <=> 4-(4-Deoxy-alpha-D-gluc-4-enuronosyl)-D-galacturonate + Pectate (R02361, EC 4.2.2.2). Catalysed by pectate lyase: ABXI76_21450.
CDP-diacylglycerol <=> Phosphatidylglycerophosphate. CDP-diacylglycerol + sn-Glycerol 3-phosphate <=> CMP + Phosphatidylglycerophosphate (R01801, EC 2.7.8.5). Catalysed by CDP-diacylglycerol---glycerol-3-phosphate 3-phosphatidyltransferase: pgsA (ABXI76_08470).
D-Glucose 6-phosphate <=> D-Fructose 6-phosphate (R00771, EC 5.3.1.9). Catalysed by glucose-6-phosphate isomerase: pgi.
D-Ornithine <=> D-Arginine. D-Arginine + H2O <=> D-Ornithine + Urea (R02458, EC 3.5.3.10). Catalysed by guanidinobutyrase / D-arginase: speB (ABXI76_24980).
Glutathione <=> Cys-Gly. Glutathione + H2O <=> Cys-Gly + L-Glutamate (R00494, EC 3.4.19.13). Catalysed by gamma-glutamyltranspeptidase / glutathione hydrolase: ggt (ABXI76_04975).
Cys-Gly <=> Glycine + L-Cysteine. Cys-Gly + H2O <=> L-Cysteine + Glycine (R00899, EC 3.4.11.2). Catalysed by aminopeptidase N: pepN (ABXI76_25545), pepN (ABXI76_28825).
Glutathione <=> (5-L-Glutamyl)-L-amino acid. Glutathione + L-Amino acid <=> Cys-Gly + (5-L-Glutamyl)-L-amino acid (R01262, EC 2.3.2.2). Catalysed by gamma-glutamyltranspeptidase / glutathione hydrolase: ggt.
R-S-Glutathione <=> R-S-Cysteinylglycine. R-S-Glutathione + H2O <=> R-S-Cysteinylglycine + L-Glutamate (R03916, EC 2.3.2.2). Catalysed by gamma-glutamyltranspeptidase / glutathione hydrolase: ggt.
R-S-Cysteinylglycine <=> S-Substituted L-cysteine. R-S-Cysteinylglycine + H2O <=> S-Substituted L-cysteine + Glycine (R04951, EC 3.4.11.2). Catalysed by aminopeptidase N: pepN.
Glutathione disulfide <=> Glutathione. Hydrogen peroxide + 2 Glutathione <=> Glutathione disulfide + 2 H2O (R00274, EC 1.11.1.9). Catalysed by glutathione peroxidase: ABXI76_32760.
Peptide <=> L-Proline. Peptide + H2O <=> L-Proline + Peptide (R00135, EC 3.4.11.5). Catalysed by proline iminopeptidase: pip (ABXI76_15600).
4-Hydroxy-2-oxoglutarate <=> Glyoxylate. 4-Hydroxy-2-oxoglutarate <=> Pyruvate + Glyoxylate (R00470, EC 4.1.3.42). Catalysed by 2-dehydro-3-deoxyphosphogluconate aldolase / (4S)-4-hydroxy-2-oxoglutarate aldolase: eda.
L-Asparagine <=> L-Aspartate. ATP + L-Aspartate + L-Glutamine + H2O <=> AMP + Diphosphate + L-Asparagine + L-Glutamate (R00578, EC 6.3.5.4). Catalysed by asparagine synthase (glutamine-hydrolysing): ABXI76_16085.
ITP <=> IMP. ITP + H2O <=> IMP + Diphosphate (R00720, EC 3.6.1.66). Catalysed by XTP/dITP diphosphohydrolase: rdgB.
ITP <=> IDP. ATP + IDP <=> ADP + ITP (R00722, EC 2.7.4.6). Catalysed by nucleoside-diphosphate kinase: ndk.
Ethanol <=> Acetaldehyde. Ethanol + NAD+ <=> Acetaldehyde + NADH + H+ (R00754, EC 1.1.1.1). Catalysed by S-(hydroxymethyl)glutathione dehydrogenase / alcohol dehydrogenase: ABXI76_30360.
D-Ribose <=> D-Ribose 5-phosphate. ATP + D-Ribose <=> ADP + D-Ribose 5-phosphate (R01051, EC 2.7.1.15). Catalysed by ribokinase: rbsK (ABXI76_28660).
D-Xylose <=> D-Xylulose (R01432, EC 5.3.1.5). Catalysed by xylose isomerase: xylA.
Cob(I)alamin <=> Cobamide coenzyme. ATP + Cob(I)alamin <=> Triphosphate + Cobamide coenzyme (R01492, EC 2.5.1.17). Catalysed by cob(I)alamin adenosyltransferase: cobO.
O-Acetyl-L-homoserine <=> L-Homocysteine. O-Acetyl-L-homoserine + Thiosulfate + Thioredoxin + H+ <=> L-Homocysteine + Sulfite + Thioredoxin disulfide + Acetate (R02026). Catalysed by cystathionine gamma-synthase: ABXI76_12870.
Imidazole-4-acetaldehyde <=> Imidazole-4-acetate. Imidazole-4-acetaldehyde + NAD+ + H2O <=> Imidazole-4-acetate + NADH + H+ (R04065, EC 1.2.1.3). Catalysed by aldehyde dehydrogenase (NAD+): ABXI76_13035, ABXI76_20450, ABXI76_27070.
Nicotinamide D-ribonucleotide <=> NAD+. NAD+ + H2O <=> AMP + Nicotinamide D-ribonucleotide (R00103, EC 3.6.1.22). Catalysed by NAD+ diphosphatase: nudC.
Nicotinamide D-ribonucleotide <=> NAD+. ATP + Nicotinamide D-ribonucleotide <=> Diphosphate + NAD+ (R00137, EC 2.7.7.18). Catalysed by nicotinate-nucleotide adenylyltransferase: nadD.
L-Rhamnose <=> L-Rhamnulose (R02437, EC 5.3.1.14). Catalysed by L-rhamnose isomerase / sugar isomerase: rhaI (ABXI76_01730).
beta-D-Fructose 6-phosphate <=> alpha-D-Glucose 6-phosphate. alpha-D-Glucose 6-phosphate <=> beta-D-Fructose 6-phosphate (R02740, EC 5.3.1.9). Catalysed by glucose-6-phosphate isomerase: pgi.
2-Deoxy-D-ribose 5-phosphate <=> D-Glyceraldehyde 3-phosphate. 2-Deoxy-D-ribose 5-phosphate <=> D-Glyceraldehyde 3-phosphate + Acetaldehyde (R01066, EC 4.1.2.4). Catalysed by deoxyribose-phosphate aldolase: deoC (ABXI76_13030).
2-Deoxy-D-ribose 5-phosphate <=> Deoxyribose. 2-Deoxy-D-ribose 5-phosphate + ADP <=> Deoxyribose + ATP (R02750, EC 2.7.1.15). Catalysed by ribokinase: rbsK.
3-Oxoacyl-[acyl-carrier protein] <=> (3R)-3-Hydroxyacyl-[acyl-carrier protein]. (3R)-3-Hydroxyacyl-[acyl-carrier protein] + NADP+ <=> 3-Oxoacyl-[acyl-carrier protein] + NADPH + H+ (R02767, EC 1.1.1.100). Catalysed by 3-oxoacyl-[acyl-carrier protein] reductase: fabG.
UDP-N-acetylmuramoyl-L-alanine <=> UDP-N-acetylmuramoyl-L-alanyl-D-glutamate. ATP + UDP-N-acetylmuramoyl-L-alanine + D-Glutamate <=> ADP + Orthophosphate + UDP-N-acetylmuramoyl-L-alanyl-D-glutamate (R02783, EC 6.3.2.9). Catalysed by UDP-N-acetylmuramoylalanine--D-glutamate ligase: murD (ABXI76_28370).
UDP-N-acetylmuramoyl-L-alanyl-gamma-D-glutamyl-L-lysine <=> UDPMurNAc(oyl-L-Ala-D-gamma-Glu-L-Lys-D-Ala-D-Ala). ATP + UDP-N-acetylmuramoyl-L-alanyl-gamma-D-glutamyl-L-lysine + D-Alanyl-D-alanine <=> ADP + Orthophosphate + UDPMurNAc(oyl-L-Ala-D-gamma-Glu-L-Lys-D-Ala-D-Ala) (R04573, EC 6.3.2.10). Catalysed by UDP-N-acetylmuramoyl-tripeptide--D-alanyl-D-alanine ligase: murF.
UDPMurNAc(oyl-L-Ala-D-gamma-Glu-L-Lys-D-Ala-D-Ala) <=> MurAc(oyl-L-Ala-D-gamma-Glu-L-Lys-D-Ala-D-Ala)-diphospho-undecaprenol. UDPMurNAc(oyl-L-Ala-D-gamma-Glu-L-Lys-D-Ala-D-Ala) + di-trans,poly-cis-Undecaprenyl phosphate <=> UMP + MurAc(oyl-L-Ala-D-gamma-Glu-L-Lys-D-Ala-D-Ala)-diphospho-undecaprenol (R05629, EC 2.7.8.13). Catalysed by phospho-N-acetylmuramoyl-pentapeptide-transferase: mraY.
XTP <=> Xanthosine 5'-phosphate. XTP + H2O <=> Xanthosine 5'-phosphate + Diphosphate (R02720, EC 3.6.1.66). Catalysed by XTP/dITP diphosphohydrolase: rdgB.
Pantetheine <=> Pantetheine 4'-phosphate. ATP + Pantetheine <=> ADP + Pantetheine 4'-phosphate (R02971, EC 2.7.1.33). Catalysed by type I pantothenate kinase: coaA.
UDP-N-acetylmuramoyl-L-alanine <=> UDP-N-acetylmuramate. ATP + UDP-N-acetylmuramate + L-Alanine <=> ADP + Orthophosphate + UDP-N-acetylmuramoyl-L-alanine (R03193, EC 6.3.2.8). Catalysed by UDP-N-acetylmuramate--alanine ligase: murC (ABXI76_06805).
O-Acetyl-L-homoserine <=> L-Cystathionine. O-Acetyl-L-homoserine + L-Cysteine <=> L-Cystathionine + Acetate (R03217, EC 2.5.1.48). Catalysed by cystathionine gamma-synthase: ABXI76_12870.
4-Trimethylammoniobutanal <=> 4-Trimethylammoniobutanoate. 4-Trimethylammoniobutanal + NAD+ + H2O <=> 4-Trimethylammoniobutanoate + NADH + H+ (R03283, EC 1.2.1.3). Catalysed by aldehyde dehydrogenase (NAD+): ABXI76_13035, ABXI76_20450, ABXI76_27070.
2-Carboxy-2,5-dihydro-5-oxofuran-2-acetate <=> 2-Oxo-2,3-dihydrofuran-5-acetate. 2-Carboxy-2,5-dihydro-5-oxofuran-2-acetate <=> 2-Oxo-2,3-dihydrofuran-5-acetate + CO2 (R03470, EC 4.1.1.44). Catalysed by 3-oxoadipate enol-lactonase / 4-carboxymuconolactone decarboxylase: pcaC.
2',3'-Cyclic AMP <=> 3'-AMP. 2',3'-Cyclic AMP + H2O <=> 3'-AMP (R03537, EC 3.1.4.16). Catalysed by 2',3'-cyclic-nucleotide 2'-phosphodiesterase / 3'-nucleotidase: ABXI76_28850.
3'-AMP <=> Adenosine. 3'-AMP + H2O <=> Adenosine + Orthophosphate (R01562, EC 3.1.3.6). Catalysed by 2',3'-cyclic-nucleotide 2'-phosphodiesterase / 3'-nucleotidase: ABXI76_28850.
2',3'-Cyclic UMP <=> 3'-UMP. 2',3'-Cyclic UMP + H2O <=> 3'-UMP (R03538, EC 3.1.4.16). Catalysed by 2',3'-cyclic-nucleotide 2'-phosphodiesterase / 3'-nucleotidase: ABXI76_28850.
3'-UMP <=> Uridine. 3'-UMP + H2O <=> Uridine + Orthophosphate (R01877, EC 3.1.3.6). Catalysed by 2',3'-cyclic-nucleotide 2'-phosphodiesterase / 3'-nucleotidase: ABXI76_28850.
Carbamate <=> Carbamoyl phosphate. ATP + Carbamate <=> ADP + Carbamoyl phosphate (R01395, EC 6.3.5.5). Catalysed by carbamoyl-phosphate synthase large subunit: carB; carbamoyl-phosphate synthase small subunit: carA.
D-Allose 6-phosphate <=> D-Allulose 6-phosphate (R09030, EC 5.3.1.6). Catalysed by ribose 5-phosphate isomerase B: ABXI76_25690.
L-Selenocysteine <=> L-Alanine + Hydrogen selenide. L-Selenocysteine + Reduced acceptor <=> Hydrogen selenide + L-Alanine + Acceptor (R03599, EC 4.4.1.16). Catalysed by cysteine desulfurase / selenocysteine lyase: ABXI76_29300.
Phylloquinone <=> Phylloquinol. Phylloquinone + NADH + H+ <=> Phylloquinol + NAD+ (R03816, EC 1.6.5.2). Catalysed by NAD(P)H dehydrogenase (quinone): wrbA.
Glutaminyl-tRNA <=> L-Glutamyl-tRNA(Gln). Glutaminyl-tRNA + L-Glutamate + Orthophosphate + ADP <=> L-Glutamyl-tRNA(Gln) + L-Glutamine + ATP + H2O (R03905, EC 6.3.5.7). Catalysed by aspartyl-tRNA(Asn)/glutamyl-tRNA(Gln) amidotransferase subunit A: gatA (ABXI76_09740); aspartyl-tRNA(Asn)/glutamyl-tRNA(Gln) amidotransferase subunit B: gatB (ABXI76_09730); aspartyl-tRNA(Asn)/glutamyl-tRNA(Gln) amidotransferase subunit C: gatC (ABXI76_09745).
2',3'-Cyclic CMP <=> 3'-CMP. 2',3'-Cyclic CMP + H2O <=> 3'-CMP (R03929, EC 3.1.4.16). Catalysed by 2',3'-cyclic-nucleotide 2'-phosphodiesterase / 3'-nucleotidase: ABXI76_28850.
3'-CMP <=> Cytidine. 3'-CMP + H2O <=> Cytidine + Orthophosphate (R02370, EC 3.1.3.6). Catalysed by 2',3'-cyclic-nucleotide 2'-phosphodiesterase / 3'-nucleotidase: ABXI76_28850.
3-Hydroxyisovaleryl-CoA <=> 3-Methylcrotonyl-CoA. 3-Hydroxyisovaleryl-CoA <=> 3-Methylcrotonyl-CoA + H2O (R04137, EC 4.2.1.17). Catalysed by 3-hydroxyacyl-CoA dehydrogenase / enoyl-CoA hydratase / 3-hydroxybutyryl-CoA epimerase: ABXI76_03440.
(2S,3S)-3-Hydroxy-2-methylbutanoyl-CoA <=> 2-Methylacetoacetyl-CoA. (2S,3S)-3-Hydroxy-2-methylbutanoyl-CoA + NAD+ <=> 2-Methylacetoacetyl-CoA + NADH + H+ (R04203, EC 1.1.1.35). Catalysed by 3-hydroxyacyl-CoA dehydrogenase / enoyl-CoA hydratase / 3-hydroxybutyryl-CoA epimerase: ABXI76_03440.
(2S,3S)-3-Hydroxy-2-methylbutanoyl-CoA <=> 2-Methylbut-2-enoyl-CoA. (2S,3S)-3-Hydroxy-2-methylbutanoyl-CoA <=> 2-Methylbut-2-enoyl-CoA + H2O (R04204, EC 4.2.1.17). Catalysed by 3-hydroxyacyl-CoA dehydrogenase / enoyl-CoA hydratase / 3-hydroxybutyryl-CoA epimerase: ABXI76_03440.
O-1-Alk-1-enyl-2-acyl-sn-glycero-3-phosphoethanolamine <=> 1-Alkenyl-2-acylglycerol. O-1-Alk-1-enyl-2-acyl-sn-glycero-3-phosphoethanolamine + H2O <=> 1-Alkenyl-2-acylglycerol + Ethanolamine phosphate (R07381, EC 3.1.4.3). Catalysed by phospholipase C: ABXI76_03040, ABXI76_09720.
5-Hydroxyindoleacetaldehyde <=> 5-Hydroxyindoleacetate. 5-Hydroxyindoleacetaldehyde + NAD+ + H2O <=> 5-Hydroxyindoleacetate + H+ + NADH (R04903, EC 1.2.1.3). Catalysed by aldehyde dehydrogenase (NAD+): ABXI76_13035, ABXI76_20450, ABXI76_27070.
L-Selenocysteine <=> L-Selenocystathionine. O-Phosphorylhomoserine + L-Selenocysteine <=> L-Selenocystathionine + Orthophosphate (R04944, EC 2.5.1.48). Catalysed by cystathionine gamma-synthase: ABXI76_12870.
Selenohomocysteine <=> L-Selenomethionine. Selenohomocysteine + 5-Methyltetrahydropteroyltri-L-glutamate <=> L-Selenomethionine + Tetrahydropteroyltri-L-glutamate (R09365, EC 2.1.1.13, 2.1.1.14). Catalysed by 5-methyltetrahydrofolate--homocysteine methyltransferase: metH; 5-methyltetrahydropteroyltriglutamate--homocysteine methyltransferase: metE.
L-Selenomethionine <=> Selenomethionyl-tRNA(Met). ATP + L-Selenomethionine + tRNA(Met) <=> AMP + Diphosphate + Selenomethionyl-tRNA(Met) (R04773, EC 6.1.1.10). Catalysed by methionyl-tRNA synthetase: metG (ABXI76_18990).
L-Selenocysteine <=> L-Selenocystathionine. O-Succinyl-L-homoserine + L-Selenocysteine <=> L-Selenocystathionine + Succinate (R04946, EC 2.5.1.48). Catalysed by cystathionine gamma-synthase: ABXI76_12870.
2',3'-Cyclic GMP <=> Guanosine 3'-phosphate. 2',3'-Cyclic GMP + H2O <=> Guanosine 3'-phosphate (R05135, EC 3.1.4.16). Catalysed by 2',3'-cyclic-nucleotide 2'-phosphodiesterase / 3'-nucleotidase: ABXI76_28850.
Guanosine 3'-phosphate <=> Guanosine. Guanosine 3'-phosphate + H2O <=> Guanosine + Orthophosphate (R02148, EC 3.1.3.6). Catalysed by 2',3'-cyclic-nucleotide 2'-phosphodiesterase / 3'-nucleotidase: ABXI76_28850.
trans-3-Chloroacrylic acid <=> trans-3-Chloroallyl aldehyde. trans-3-Chloroallyl aldehyde + H2O <=> trans-3-Chloroacrylic acid + 2 H+ (R05237, EC 1.2.1.3). Catalysed by aldehyde dehydrogenase (NAD+): ABXI76_13035, ABXI76_20450, ABXI76_27070.
trans-3-Chloroallyl aldehyde <=> trans-3-Chloro-2-propene-1-ol. trans-3-Chloro-2-propene-1-ol + NAD+ <=> trans-3-Chloroallyl aldehyde + NADH + H+ (R05233, EC 1.1.1.1). Catalysed by S-(hydroxymethyl)glutathione dehydrogenase / alcohol dehydrogenase: ABXI76_30360.
cis-3-Chloroacrylic acid <=> cis-3-Chloroallyl aldehyde. cis-3-Chloroallyl aldehyde + H2O <=> cis-3-Chloroacrylic acid + 2 H+ (R05238, EC 1.2.1.3). Catalysed by aldehyde dehydrogenase (NAD+): ABXI76_13035, ABXI76_20450, ABXI76_27070.
cis-3-Chloroallyl aldehyde <=> cis-3-Chloro-2-propene-1-ol. cis-3-Chloro-2-propene-1-ol + NAD+ <=> cis-3-Chloroallyl aldehyde + NADH + H+ (R05234, EC 1.1.1.1). Catalysed by S-(hydroxymethyl)glutathione dehydrogenase / alcohol dehydrogenase: ABXI76_30360.
Chloroacetic acid <=> Chloroacetaldehyde. Chloroacetaldehyde + NAD+ + H2O <=> Chloroacetic acid + NADH + H+ (R05286, EC 1.2.1.3). Catalysed by aldehyde dehydrogenase (NAD+): ABXI76_13035, ABXI76_20450, ABXI76_27070.
Chloroacetic acid <=> Glycolate. Chloroacetic acid + H2O <=> Glycolate + Hydrochloric acid (R05287, EC 3.8.1.2). Catalysed by 2-haloacid dehalogenase: ABXI76_12540.
Linamarin <=> Acetone cyanohydrin. Linamarin + H2O <=> Acetone cyanohydrin + beta-D-Glucose (R10040, EC 3.2.1.21). Catalysed by beta-glucosidase: ABXI76_15385; beta-glucosidase: ABXI76_09525, ABXI76_24685.
(S)-2-Aminobutanoate <=> gamma-L-Glutamyl-L-2-aminobutyrate. ATP + L-Glutamate + (S)-2-Aminobutanoate <=> ADP + Orthophosphate + gamma-L-Glutamyl-L-2-aminobutyrate (R10993, EC 6.3.2.2). Catalysed by glutamate---cysteine ligase: egtA.
Daidzin <=> Daidzein. Daidzin + H2O <=> Daidzein + beta-D-Glucose (R13051, EC 3.2.1.21). Catalysed by beta-glucosidase: ABXI76_15385; beta-glucosidase: ABXI76_09525, ABXI76_24685.

Other genes on the map
atpB (ABXI76_10580): F-type H+-transporting ATPase subunit a [K02108]
atpE (ABXI76_10575): F-type H+-transporting ATPase subunit c [K02110]
atpA (ABXI76_10560): F-type H+/Na+-transporting ATPase subunit alpha [K02111; EC 7.1.2.2, 7.2.2.1]
atpD (ABXI76_10550): F-type H+/Na+-transporting ATPase subunit beta [K02112; EC 7.1.2.2, 7.2.2.1]
ABXI76_10545: F0F1 ATP synthase subunit epsilon [K02114]
ctaD (ABXI76_00850): cytochrome c oxidase subunit I [K02274; EC 7.1.1.9]
ctaD (ABXI76_28035): cytochrome c oxidase subunit I [K02274; EC 7.1.1.9]
coxB (ABXI76_28030): cytochrome c oxidase subunit II [K02275; EC 7.1.1.9]
ABXI76_28065: Rieske 2Fe-2S domain-containing protein [K03890; EC 7.1.1.8]
mrdA (ABXI76_25795): penicillin-binding protein 2 [K05515; EC 3.4.16.4]
gntD (ABXI76_04090): enduracididine beta-hydroxylase [K20157; EC 1.14.11.40]
ABXI76_28040: cytochrome c oxidase subunit 4 [K27109; EC 7.1.1.9]

The pathway described above: Metabolic pathways - Streptomyces parvus
KEGG pathway spaz01100

Modules complete in this genome
Valine/isoleucine biosynthesis, pyruvate => valine / 2-oxobutanoate => isoleucine (M00019)
Riboflavin biosynthesis, plants and bacteria, GTP => riboflavin/FMN/FAD (M00125)
Ornithine biosynthesis, glutamate => ornithine (M00028)
De novo purine biosynthesis, PRPP + glutamine => IMP (M00048)
Adenine ribonucleotide biosynthesis, IMP => ADP,ATP (M00049)
Ectoine biosynthesis, aspartate => ectoine (M00033)
NADH:quinone oxidoreductase, prokaryotes (M00144)
Succinate dehydrogenase, prokaryotes (M00149)
Citrate cycle, first carbon oxidation, oxaloacetate => 2-oxoglutarate (M00010)
Citrate cycle, second carbon oxidation, 2-oxoglutarate => oxaloacetate (M00011)
Glyoxylate cycle (M00012)
Glycolysis, core module involving three-carbon compounds (M00002)
Gluconeogenesis, oxaloacetate => fructose-6P (M00003)
Pentose phosphate pathway, oxidative phase, glucose-6P => ribulose-5P (M00006)
Glycolysis (Embden-Meyerhof pathway), glucose => pyruvate (M00001)
Pentose phosphate pathway, non-oxidative phase, fructose-6P => ribose-5P (M00007)
Proline biosynthesis, glutamate => proline (M00015)
Lysine biosynthesis, succinyl-DAP pathway, aspartate => lysine (M00016)
Biotin biosynthesis, pimeloyl-ACP/CoA => biotin (M00123)
Purine degradation, xanthine => urea (M00546)
Cytochrome bc1 complex respiratory unit (M00151)
Cytochrome c oxidase, prokaryotes (M00155)
UDP-Glc biosynthesis, Glc => UDP-Glc (M00549)
Glycine cleavage system (M00621)
Galactose degradation, Leloir pathway, galactose => alpha-D-glucose-1P (M00632)
UDP-Gal biosynthesis, Gal => UDP-Gal (M00554)
Isoleucine biosynthesis, threonine => 2-oxobutanoate => isoleucine (M00570)
F-type ATPase, prokaryotes and chloroplasts (M00157)
Phosphate acetyltransferase-acetate kinase pathway, acetyl-CoA => acetate (M00579)
Leucine biosynthesis, 2-oxoisovalerate => 2-oxoisocaproate (M00432)
CAM (Crassulacean acid metabolism), dark (M00168)
Pyruvate oxidation, pyruvate => acetyl-CoA (M00307)
beta-Oxidation (M00087)
Phosphatidylethanolamine (PE) biosynthesis, PA => PS => PE (M00093)
Lipoic acid biosynthesis, plants and bacteria, octanoyl-ACP => dihydrolipoyl-E2/H (M00881)
Pyrimidine deoxyribonucleotide biosynthesis, UDP => dTTP (M00938)
Proline metabolism (M00972)
UDP-GlcNAc biosynthesis, prokaryotes, Fru-6P => UDP-GlcNAc (M00909)
Pyridoxal phosphate biosynthesis, R5P + glyceraldehyde-3P + glutamine => pyridoxal-P (M00916)
UDP-MurNAc biosynthesis, Fru-6P => UDP-MurNAc (M00995)
Methylcitrate cycle (M00982)
